A KEGG organism pathway
Organism: Escherichia coli clone D i14 (Prokaryotes > Bacteria > Enterobacteria > Escherichia)
Genes are placed on KEGG's reference pathway by orthology. The organism may not use every step.

[Genes]
- ppiA (i14_3810): peptidyl-prolyl cis-trans isomerase A [K03767; EC 5.2.1.8]

This pathway is Viral life cycle - HIV-1 - Escherichia coli clone D i14.
KEGG pathway elc03250
Class: Genetic Information Processing > Information processing in viruses
